Biosynthesis of cofactors - Synechococcus sp. RCC307 (part 2 of 2)
KEGG pathway syr01240
Organism: Synechococcus sp. RCC307 (Prokaryotes > Bacteria > Cyanobacteriota > Synechococcus)
The steps and any description are KEGG's general ones. This genome's genes are matched to them by orthology.

Cobalamin biosynthesis, aerobic, uroporphyrinogen III => precorrin 2 => cobyrinate a,c-diamide (module M00925, partly present)
Step 11: Hydrogenobyrinate a,c diamide => Cob(II)yrinate a,c diamide. Hydrogenobyrinate a,c diamide + Cobalt ion + ATP + H2O <=> Cob(II)yrinate a,c diamide + Orthophosphate + ADP + H+ (R05227, EC 6.6.1.2). Catalysed by cobaltochelatase CobN: cobN (SynRCC307_1207).

Riboflavin biosynthesis, plants and bacteria, GTP => riboflavin/FMN/FAD (module M00125, partly present)
Step 1: GTP => 2,5-Diamino-6-(5-phospho-D-ribosylamino)pyrimidin-4(3H)-one. GTP + 4 H2O <=> Formate + 2,5-Diamino-6-(5-phospho-D-ribosylamino)pyrimidin-4(3H)-one + 2 Orthophosphate (R00425, EC 3.5.4.25). Catalysed by 3,4-dihydroxy 2-butanone 4-phosphate synthase / GTP cyclohydrolase II: ribA (SynRCC307_1354).
Step 2: 2,5-Diamino-6-(5-phospho-D-ribosylamino)pyrimidin-4(3H)-one => 5-Amino-6-(5'-phosphoribosylamino)uracil. 2,5-Diamino-6-(5-phospho-D-ribosylamino)pyrimidin-4(3H)-one + H2O <=> 5-Amino-6-(5'-phosphoribosylamino)uracil + Ammonia (R03459, EC 3.5.4.26). Catalysed by diaminohydroxyphosphoribosylaminopyrimidine deaminase / 5-amino-6-(5-phosphoribosylamino)uracil reductase: ribD (SynRCC307_1751).
Step 3: 5-Amino-6-(5'-phosphoribosylamino)uracil => 5-Amino-6-(5'-phospho-D-ribitylamino)uracil. 5-Amino-6-(5'-phospho-D-ribitylamino)uracil + NADP+ <=> 5-Amino-6-(5'-phosphoribosylamino)uracil + NADPH + H+ (R03458, EC 1.1.1.193). Catalysed by diaminohydroxyphosphoribosylaminopyrimidine deaminase / 5-amino-6-(5-phosphoribosylamino)uracil reductase: ribD.
Step 4: 5-Amino-6-(5'-phospho-D-ribitylamino)uracil => 5-Amino-6-(1-D-ribitylamino)uracil. Reaction R07280. No gene is listed for this step.
Step 5: New starting compound: D-Ribulose 5-phosphate => L-3,4-Dihydroxybutan-2-one 4-phosphate. D-Ribulose 5-phosphate <=> L-3,4-Dihydroxybutan-2-one 4-phosphate + Formate (R07281, EC 4.1.99.12). Catalysed by 3,4-dihydroxy 2-butanone 4-phosphate synthase / GTP cyclohydrolase II: ribA.
Step 6: 5-Amino-6-(1-D-ribitylamino)uracil + L-3,4-Dihydroxybutan-2-one 4-phosphate => 6,7-Dimethyl-8-(D-ribityl)lumazine. 5-Amino-6-(1-D-ribitylamino)uracil + L-3,4-Dihydroxybutan-2-one 4-phosphate <=> 6,7-Dimethyl-8-(D-ribityl)lumazine + 2 H2O + Orthophosphate (R04457, EC 2.5.1.78). Catalysed by 6,7-dimethyl-8-ribityllumazine synthase: ribH (SynRCC307_0080).
Step 7: 6,7-Dimethyl-8-(D-ribityl)lumazine => Riboflavin. 2 6,7-Dimethyl-8-(D-ribityl)lumazine <=> Riboflavin + 5-Amino-6-(1-D-ribitylamino)uracil (R00066, EC 2.5.1.9). Catalysed by riboflavin synthase: ribE (SynRCC307_0667).
Step 8: Riboflavin => FMN. ATP + Riboflavin <=> ADP + FMN (R00549, EC 2.7.1.26). Catalysed by riboflavin kinase / FMN adenylyltransferase: ribF (SynRCC307_1738).
Step 9: FMN => FAD. ATP + FMN <=> Diphosphate + FAD (R00161, EC 2.7.7.2). Catalysed by riboflavin kinase / FMN adenylyltransferase: ribF.

Cobalamin biosynthesis, cobyrinate a,c-diamide => cobalamin (module M00122, partly present)
Step 1: Cob(II)yrinate a,c diamide => Adenosyl cobyrinate a,c diamide. 2 ATP + 2 Cob(II)yrinate a,c diamide + [Reduced NADPH---hemoprotein reductase] <=> 2 Triphosphate + 2 Adenosyl cobyrinate a,c diamide + [Oxidized NADPH---hemoprotein reductase] (R12184, EC 2.5.1.17). Catalysed by cob(I)alamin adenosyltransferase: cobA (SynRCC307_2345); cob(I)alamin adenosyltransferase: cobO (SynRCC307_0857), SynRCC307_2098.
Step 2: Adenosyl cobyrinate a,c diamide => Adenosyl cobyrinate hexaamide. Adenosyl cobyrinate a,c diamide + 4 L-Glutamine + 4 ATP + 4 H2O <=> Adenosyl cobyrinate hexaamide + 4 L-Glutamate + 4 Orthophosphate + 4 ADP (R05225, EC 6.3.5.10). Catalysed by adenosylcobyric acid synthase: cobQ (SynRCC307_1699).
Step 3: Adenosyl cobyrinate hexaamide => Adenosyl cobinamide. ATP + Adenosyl cobyrinate hexaamide + (R)-1-Aminopropan-2-ol <=> ADP + Orthophosphate + Adenosyl cobinamide (R07302, EC 6.3.1.10). Catalysed by adenosylcobinamide-phosphate synthase: cobD_cbiB (SynRCC307_0593).
Step 4: Adenosyl cobinamide => Adenosyl cobinamide phosphate. Adenosyl cobinamide + ATP <=> Adenosyl cobinamide phosphate + ADP (R05221, EC 2.7.1.156). Catalysed by adenosylcobinamide kinase / adenosylcobinamide-phosphate guanylyltransferase: cobU (SynRCC307_1234). Alternatively: Adenosyl cobinamide + GTP <=> Adenosyl cobinamide phosphate + GDP (R06558, EC 2.7.1.156). Catalysed by adenosylcobinamide kinase / adenosylcobinamide-phosphate guanylyltransferase: cobU.
  Alternative to steps 3-4: Adenosyl cobyrinate hexaamide => Adenosyl cobinamide phosphate. Adenosyl cobyrinate hexaamide + D-1-Aminopropan-2-ol O-phosphate + ATP <=> Adenosyl cobinamide phosphate + ADP + Orthophosphate (R06529, EC 6.3.1.10). Catalysed by adenosylcobinamide-phosphate synthase: cobD_cbiB.
Step 5: Adenosyl cobinamide phosphate => Adenosine-GDP-cobinamide. Adenosyl cobinamide phosphate + GTP <=> Adenosine-GDP-cobinamide + Diphosphate (R05222, EC 2.7.7.62). Catalysed by adenosylcobinamide kinase / adenosylcobinamide-phosphate guanylyltransferase: cobU.
Step 6: New starting compound: Dimethylbenzimidazole => N1-(5-Phospho-alpha-D-ribosyl)-5,6-dimethylbenzimidazole. Reaction R04148. No gene is listed for this step.
Step 7: N1-(5-Phospho-alpha-D-ribosyl)-5,6-dimethylbenzimidazole => alpha-Ribazole. Reaction R04594. No gene is listed for this step.
Step 8: Adenosine-GDP-cobinamide + alpha-Ribazole => Cobamide coenzyme. Cobamide coenzyme + GMP <=> Adenosine-GDP-cobinamide + alpha-Ribazole (R05223, EC 2.7.8.26). Catalysed by adenosylcobinamide-GDP ribazoletransferase: cobS (SynRCC307_2312).

De novo pyrimidine biosynthesis, glutamine (+ PRPP) => UMP (module M00051, partly present)
Step 1: L-Glutamine => Carbamoyl phosphate. 2 ATP + L-Glutamine + HCO3- + H2O <=> 2 ADP + Orthophosphate + L-Glutamate + Carbamoyl phosphate (R00575, EC 6.3.5.5). Catalysed by carbamoyl-phosphate synthase large subunit: carB (SynRCC307_0980); carbamoyl-phosphate synthase small subunit: carA (SynRCC307_1331).
Step 2: Carbamoyl phosphate => N-Carbamoyl-L-aspartate. Carbamoyl phosphate + L-Aspartate <=> Orthophosphate + N-Carbamoyl-L-aspartate (R01397, EC 2.1.3.2). Catalysed by aspartate carbamoyltransferase catalytic subunit: pyrB (SynRCC307_1125), pyrB (SynRCC307_2204).
Step 3: N-Carbamoyl-L-aspartate => (S)-Dihydroorotate. (S)-Dihydroorotate + H2O <=> N-Carbamoyl-L-aspartate (R01993, EC 3.5.2.3). Catalysed by dihydroorotase: pyrC (SynRCC307_0409), pyrC (SynRCC307_0868).
Step 4: (S)-Dihydroorotate => Orotate. (S)-Dihydroorotate + Quinone <=> Orotate + Hydroquinone (R01868, EC 1.3.5.2). Catalysed by dihydroorotate dehydrogenase: pyrD (SynRCC307_2353).
Step 5: Orotate + 5-Phospho-alpha-D-ribose 1-diphosphate => Orotidine 5'-phosphate. Orotidine 5'-phosphate + Diphosphate <=> Orotate + 5-Phospho-alpha-D-ribose 1-diphosphate (R01870, EC 2.4.2.10). Catalysed by orotate phosphoribosyltransferase: pyrE (SynRCC307_2302).
Step 6: Orotidine 5'-phosphate => UMP. Orotidine 5'-phosphate <=> UMP + CO2 (R00965, EC 4.1.1.23). Catalysed by orotidine-5'-phosphate decarboxylase: pyrF (SynRCC307_1803).

Thiamine biosynthesis, prokaryotes, AIR (+ DXP/glycine) => TMP/TPP (module M00895, partly present)
Step 1: Sulfur-carrier protein => Adenylyl-[sulfur-carrier protein]. Reaction R07459. No gene is listed for this step.
Step 2: Adenylyl-[sulfur-carrier protein] => Thiocarboxy-[sulfur-carrier protein]. Reaction R07461. No gene is listed for this step.
Step 3: New starting compound: Glycine => Iminoglycine. Glycine + Oxygen <=> Iminoglycine + Hydrogen peroxide (R07463, EC 1.4.3.19). Catalysed by glycine oxidase: SynRCC307_2376.
Step 4: 1-Deoxy-D-xylulose 5-phosphate + Iminoglycine + Thiocarboxy-[sulfur-carrier protein] => 2-[(2R,5Z)-2-Carboxy-4-methylthiazol-5(2H)-ylidene]ethyl phosphate. 1-Deoxy-D-xylulose 5-phosphate + Iminoglycine + Thiocarboxy-[sulfur-carrier protein] <=> 2-[(2R,5Z)-2-Carboxy-4-methylthiazol-5(2H)-ylidene]ethyl phosphate + Sulfur-carrier protein + 2 H2O (R10247, EC 2.8.1.10). Catalysed by thiazole synthase: thiG (SynRCC307_0056).
Step 5: 2-[(2R,5Z)-2-Carboxy-4-methylthiazol-5(2H)-ylidene]ethyl phosphate => 2-(2-Carboxy-4-methylthiazol-5-yl)ethyl phosphate. Reaction R09977. No gene is listed for this step.
Step 6: New starting compound: Aminoimidazole ribotide => 4-Amino-2-methyl-5-(phosphooxymethyl)pyrimidine. Aminoimidazole ribotide + S-Adenosyl-L-methionine <=> 4-Amino-2-methyl-5-(phosphooxymethyl)pyrimidine + 5'-Deoxyadenosine + L-Methionine + Formate + CO (R03472, EC 4.1.99.17). Catalysed by phosphomethylpyrimidine synthase: thiC (SynRCC307_0129).
Step 7: 4-Amino-2-methyl-5-(phosphooxymethyl)pyrimidine => 4-Amino-5-hydroxymethyl-2-methylpyrimidine diphosphate. Reaction R04509. No gene is listed for this step.
Step 8: 4-Amino-5-hydroxymethyl-2-methylpyrimidine diphosphate + 2-(2-Carboxy-4-methylthiazol-5-yl)ethyl phosphate => Thiamin monophosphate. 4-Amino-5-hydroxymethyl-2-methylpyrimidine diphosphate + 2-(2-Carboxy-4-methylthiazol-5-yl)ethyl phosphate <=> Thiamin monophosphate + Diphosphate + CO2 (R10712, EC 2.5.1.3). Catalysed by thiamine-phosphate pyrophosphorylase: thiE (SynRCC307_1737).
Step 9: Thiamin monophosphate => Thiamin diphosphate. ATP + Thiamin monophosphate <=> ADP + Thiamin diphosphate (R00617, EC 2.7.4.16). Catalysed by thiamine-monophosphate kinase: thiL (SynRCC307_0029).

Pyridoxal phosphate biosynthesis, erythrose-4P => pyridoxal-P (module M00124, partly present)
Step 1: D-Erythrose 4-phosphate <=> 4-Phospho-D-erythronate. Reaction R01825. No gene is listed for this step.
Step 2: 4-Phospho-D-erythronate <=> 2-Oxo-3-hydroxy-4-phosphobutanoate. Reaction R04210. No gene is listed for this step.
Step 3: 2-Oxo-3-hydroxy-4-phosphobutanoate <=> O-Phospho-4-hydroxy-L-threonine. Reaction R05085. No gene is listed for this step.
Step 4: O-Phospho-4-hydroxy-L-threonine => 2-Amino-3-oxo-4-phosphonooxybutyrate. O-Phospho-4-hydroxy-L-threonine + NAD+ <=> 2-Amino-3-oxo-4-phosphonooxybutyrate + NADH + H+ (R05681, EC 1.1.1.262). Catalysed by 4-hydroxythreonine-4-phosphate dehydrogenase: pdxA (SynRCC307_0033).
Step 5: 2-Amino-3-oxo-4-phosphonooxybutyrate => 3-Amino-2-oxopropyl phosphate. 2-Amino-3-oxo-4-phosphonooxybutyrate <=> 3-Amino-2-oxopropyl phosphate + CO2 (R07406, EC 1.1.1.262). Catalysed by 4-hydroxythreonine-4-phosphate dehydrogenase: pdxA.
Step 6: 3-Amino-2-oxopropyl phosphate => Pyridoxine phosphate. 3-Amino-2-oxopropyl phosphate + 1-Deoxy-D-xylulose 5-phosphate <=> Pyridoxine phosphate + Orthophosphate + 2 H2O (R05838, EC 2.6.99.2). Catalysed by pyridoxine 5-phosphate synthase: pdxJ (SynRCC307_1553).
Step 7: Pyridoxine phosphate => Pyridoxal phosphate. Pyridoxine phosphate + Oxygen <=> Hydrogen peroxide + Pyridoxal phosphate (R00278, EC 1.4.3.5). Catalysed by pyridoxamine 5'-phosphate oxidase: SynRCC307_1504.

C1-unit interconversion, prokaryotes (module M00140, partly present)
Step 1: Tetrahydrofolate => 5,10-Methylenetetrahydrofolate. 5,10-Methylenetetrahydrofolate + Glycine + H2O <=> Tetrahydrofolate + L-Serine (R00945, EC 2.1.2.1). Catalysed by glycine hydroxymethyltransferase: glyA (SynRCC307_2328).
Step 2: 5,10-Methylenetetrahydrofolate <=> 5,10-Methenyltetrahydrofolate. 5,10-Methylenetetrahydrofolate + NADP+ <=> 5,10-Methenyltetrahydrofolate + NADPH (R01220, EC 1.5.1.5). Catalysed by methylenetetrahydrofolate dehydrogenase (NADP+) / methenyltetrahydrofolate cyclohydrolase: folD (SynRCC307_0749).
Step 3: 5,10-Methenyltetrahydrofolate <=> 10-Formyltetrahydrofolate. 5,10-Methenyltetrahydrofolate + H2O <=> 10-Formyltetrahydrofolate + H+ (R01655, EC 3.5.4.9). Catalysed by methylenetetrahydrofolate dehydrogenase (NADP+) / methenyltetrahydrofolate cyclohydrolase: folD.
Step 4: 10-Formyltetrahydrofolate => Tetrahydrofolate. Reaction R00943. No gene is listed for this step.

Pantothenate biosynthesis, valine/L-aspartate => pantothenate (module M00119, partly present)
Step 1: L-Valine <=> 3-Methyl-2-oxobutanoic acid. L-Valine + 2-Oxoglutarate <=> 3-Methyl-2-oxobutanoic acid + L-Glutamate (R01214, EC 2.6.1.42). Catalysed by branched-chain amino acid aminotransferase: ilvE (SynRCC307_1208).
Step 2: 3-Methyl-2-oxobutanoic acid => 2-Dehydropantoate. 5,10-Methylenetetrahydrofolate + 3-Methyl-2-oxobutanoic acid + H2O <=> Tetrahydrofolate + 2-Dehydropantoate (R01226, EC 2.1.2.11). Catalysed by 3-methyl-2-oxobutanoate hydroxymethyltransferase: panB (SynRCC307_0599).
Step 3: 2-Dehydropantoate => (R)-Pantoate. Reaction R02472. No gene is listed for this step.
Step 4: New starting compound: L-Aspartate => beta-Alanine. Reaction R00489. No gene is listed for this step.
Step 5: (R)-Pantoate + beta-Alanine => Pantothenate. ATP + (R)-Pantoate + beta-Alanine <=> AMP + Diphosphate + Pantothenate (R02473, EC 6.3.2.1). Catalysed by pantoate ligase / CMP/dCMP kinase: SynRCC307_2069.

Further reactions
  Chorismate <=> 4-Hydroxybenzoate. 4-Hydroxybenzoate + Pyruvate <=> Chorismate (R01302, EC 4.1.3.40). Catalysed by chorismate lyase: SynRCC307_2401.
  4-Hydroxybenzoate + all-trans-Polyprenyl diphosphate => 4-Hydroxy-3-polyprenylbenzoate. all-trans-Polyprenyl diphosphate + 4-Hydroxybenzoate <=> 4-Hydroxy-3-polyprenylbenzoate + Diphosphate (R05000, EC 2.5.1.39). Catalysed by 4-hydroxybenzoate polyprenyltransferase: ubiA (SynRCC307_0686).
  4-Hydroxy-3-polyprenylbenzoate => 2-Polyprenylphenol. 2-Polyprenylphenol + CO2 <=> 4-Hydroxy-3-polyprenylbenzoate (R04985, EC 4.1.1.98). Catalysed by 4-hydroxy-3-polyprenylbenzoate decarboxylase: ubiD (SynRCC307_1154); flavin prenyltransferase: SynRCC307_1479.
  2-Polyprenyl-6-methoxyphenol => 2-Methoxy-6-all-trans-polyprenyl-1,4-benzoquinol. 2-Polyprenyl-6-methoxyphenol + Oxygen <=> 2-Methoxy-6-all-trans-polyprenyl-1,4-benzoquinol + H2O (R12658, EC 1.14.13.-). Catalysed by 2-octaprenyl-6-methoxyphenol hydroxylase: ubiH (SynRCC307_0968).
  Coproporphyrin III => Fe-coproporphyrin III. Fe-coproporphyrin III + 2 H+ <=> Coproporphyrin III + Fe2+ (R11329, EC 4.99.1.9). Catalysed by protoporphyrin/coproporphyrin ferrochelatase: hemH.
  D-Fructose 6-phosphate => D-Mannose 6-phosphate. D-Mannose 6-phosphate <=> D-Fructose 6-phosphate (R00772, EC 5.3.1.8). Catalysed by mannose-6-phosphate isomerase: SynRCC307_1559.
  7,8-Dihydroneopterin => 6-(Hydroxymethyl)-7,8-dihydropterin. 7,8-Dihydroneopterin <=> Glycolaldehyde + 6-(Hydroxymethyl)-7,8-dihydropterin (R03504, EC 4.1.2.25). Catalysed by 7,8-dihydroneopterin aldolase/epimerase/oxygenase: folB (SynRCC307_0927).
  6-(Hydroxymethyl)-7,8-dihydropterin => Dihydropteroate. 6-(Hydroxymethyl)-7,8-dihydropterin + 4-Aminobenzoate <=> Dihydropteroate + H2O (R03066, EC 2.5.1.15). Catalysed by dihydropteroate synthase: SynRCC307_0973.
  6-Hydroxymethyl-7,8-dihydropterin diphosphate => Dihydropteroate. 6-Hydroxymethyl-7,8-dihydropterin diphosphate + 4-Aminobenzoate <=> Diphosphate + Dihydropteroate (R03067, EC 2.5.1.15). Catalysed by dihydropteroate synthase: SynRCC307_0973.
  Dihydropteroate => Dihydrofolate. ATP + Dihydropteroate + L-Glutamate <=> ADP + Orthophosphate + Dihydrofolate (R02237, EC 6.3.2.12, 6.3.2.17). Catalysed by dihydrofolate synthase / folylpolyglutamate synthase: folC (SynRCC307_0610).
  UDP-glucose => UDP-glucuronate. UDP-glucose + H2O + 2 NAD+ <=> UDP-glucuronate + 2 NADH + 2 H+ (R00286, EC 1.1.1.22). Catalysed by UDPglucose 6-dehydrogenase: ugd (SynRCC307_0187).
  L-Gulonate => L-Gulono-1,4-lactone. L-Gulono-1,4-lactone + H2O <=> L-Gulonate (R02933, EC 3.1.1.17). Catalysed by gluconolactonase: SynRCC307_1922.
  (2R)-O-Phospho-3-sulfolactate => (2R)-3-Sulfolactate. (2R)-O-Phospho-3-sulfolactate + H2O <=> (2R)-3-Sulfolactate + Orthophosphate (R05789, EC 3.1.3.71). Catalysed by 2-phosphosulfolactate phosphatase: comB (SynRCC307_1155).
  3-Aminopropanal => beta-Alanine. 3-Aminopropanal + NAD+ + H2O <=> beta-Alanine + NADH + H+ (R00904, EC 1.2.1.3). Catalysed by aldehyde dehydrogenase (NAD+): SynRCC307_0455.
  8-Amino-7-(carboxyamino)nonanoate => Dethiobiotin. 8-Amino-7-(carboxyamino)nonanoate + ATP <=> Dethiobiotin + ADP + Orthophosphate (R12934, EC 6.3.3.3). Catalysed by dethiobiotin synthetase: bioD.
  gamma-L-Glutamyl-L-cysteine => Glutathione. ATP + gamma-L-Glutamyl-L-cysteine + Glycine <=> ADP + Orthophosphate + Glutathione (R00497, EC 6.3.2.3). Catalysed by glutathione synthase: gshB (SynRCC307_2251).
  2-Methyl-6-solanyl-1,4-benzoquinol => Plastoquinol-9. S-Adenosyl-L-methionine + 2-Methyl-6-solanyl-1,4-benzoquinol <=> S-Adenosyl-L-homocysteine + Plastoquinol-9 (R10709, EC 2.1.1.295). Catalysed by MPBQ/MSBQ methyltransferase: SynRCC307_2173.
  Chorismate => 4-Amino-4-deoxychorismate. Chorismate + L-Glutamine <=> 4-Amino-4-deoxychorismate + L-Glutamate (R01716, EC 2.6.1.85). Catalysed by para-aminobenzoate synthetase component II: pabA (SynRCC307_2244); para-aminobenzoate synthetase component I: SynRCC307_2445.
  2-Methyl-6-phytylquinol => 2,3-Dimethyl-5-phytylquinol. 2-Methyl-6-phytylquinol + S-Adenosyl-L-methionine <=> 2,3-Dimethyl-5-phytylquinol + S-Adenosyl-L-homocysteine (R07501, EC 2.1.1.295). Catalysed by MPBQ/MSBQ methyltransferase: SynRCC307_2173.
  Heme => Heme O. Heme + H2O + trans,trans-Farnesyl diphosphate <=> Heme O + Diphosphate (R07411, EC 2.5.1.141). Catalysed by heme o synthase: ctaB (SynRCC307_0674).
  Heme O => Heme A. Heme O + H2O + 2 Acceptor <=> Heme A + 2 Reduced acceptor (R07412, EC 1.17.99.9). Catalysed by heme a synthase: SynRCC307_0673.
  GTP => 7,8-Dihydroneopterin 3'-triphosphate. GTP + H2O <=> 7,8-Dihydroneopterin 3'-triphosphate + Formate (R00424, EC 3.5.4.16). Catalysed by GTP cyclohydrolase IA: folE (SynRCC307_1582).
  7,8-Dihydroneopterin 3'-triphosphate => 6-Pyruvoyltetrahydropterin. 7,8-Dihydroneopterin 3'-triphosphate <=> 6-Pyruvoyltetrahydropterin + Triphosphate (R04286, EC 4.2.3.12). Catalysed by 6-pyruvoyltetrahydropterin/6-carboxytetrahydropterin synthase: SynRCC307_0292, SynRCC307_1620.
  4-Methyl-5-(2-phosphooxyethyl)thiazole + 4-Amino-5-hydroxymethyl-2-methylpyrimidine diphosphate => Thiamin monophosphate. 4-Amino-5-hydroxymethyl-2-methylpyrimidine diphosphate + 4-Methyl-5-(2-phosphooxyethyl)thiazole <=> Diphosphate + Thiamin monophosphate (R03223, EC 2.5.1.3). Catalysed by thiamine-phosphate pyrophosphorylase: thiE.
  NAD+ => NADP+. ATP + NAD+ <=> ADP + NADP+ (R00104, EC 2.7.1.23). Catalysed by NAD+ kinase: ppnK (SynRCC307_1743), ppnK (SynRCC307_2281).
  Tetrahydrofolate <=> THF-L-glutamate. ATP + Tetrahydrofolate + L-Glutamate <=> ADP + Orthophosphate + THF-L-glutamate (R00942, EC 6.3.2.17). Catalysed by dihydrofolate synthase / folylpolyglutamate synthase: folC.
  UDP-glucuronate <=> UDP-D-galacturonate (R01385, EC 5.1.3.6). Catalysed by UDP-glucuronate 4-epimerase: SynRCC307_0185.
  Enzyme N6-(dihydrolipoyl)lysine <=> Enzyme N6-(lipoyl)lysine. Enzyme N6-(dihydrolipoyl)lysine + NAD+ <=> Enzyme N6-(lipoyl)lysine + NADH + H+ (R07618, EC 1.8.1.4). Catalysed by dihydrolipoyl dehydrogenase: lpdA (SynRCC307_0615).
  L-Methionine => S-Adenosyl-L-methionine. Orthophosphate + Diphosphate + S-Adenosyl-L-methionine <=> ATP + L-Methionine + H2O (R00177, EC 2.5.1.6). Catalysed by S-adenosylmethionine synthetase: metK (SynRCC307_0413).
  Cob(I)alamin => Cobamide coenzyme. ATP + Cob(I)alamin <=> Triphosphate + Cobamide coenzyme (R01492, EC 2.5.1.17). Catalysed by cob(I)alamin adenosyltransferase: cobA; cob(I)alamin adenosyltransferase: cobO, SynRCC307_2098.
  L-Cysteine => [Enzyme]-S-sulfanylcysteine. [Enzyme]-cysteine + L-Cysteine <=> [Enzyme]-S-sulfanylcysteine + L-Alanine (R07460, EC 2.8.1.7). Catalysed by cysteine desulfurase: nifS (SynRCC307_1191), nifS (SynRCC307_2259).
  Octanoic acid => [Lipoyl-carrier protein E2]-N6-octanoyl-L-lysine. ATP + Octanoic acid + Lipoyl-carrier protein E2 <=> [Lipoyl-carrier protein E2]-N6-octanoyl-L-lysine + AMP + Diphosphate (R12429, EC 6.3.1.20). Catalysed by lipoate---protein ligase: lplA (SynRCC307_1578).
  THF-polyglutamate <=> THF-polyglutamate. ATP + THF-polyglutamate(n) + L-Glutamate <=> ADP + Orthophosphate + THF-polyglutamate(n+1) (R04241, EC 6.3.2.17). Catalysed by dihydrofolate synthase / folylpolyglutamate synthase: folC.

Other genes on the map
  folK (SynRCC307_0223): 2-amino-4-hydroxy-6-hydroxymethyldihydropteridinepyrophosphokinase [K00950; EC 2.7.6.3]

Modules complete in this genome
  Adenine ribonucleotide biosynthesis, IMP => ADP,ATP (M00049)
  Pyrimidine ribonucleotide biosynthesis, UMP => UDP/UTP,CDP/CTP (M00052)
  NAD biosynthesis, aspartate => quinolinate => NAD (M00115)
  Coenzyme A biosynthesis, pantothenate => CoA (M00120)
  Heme biosynthesis, plants and bacteria, glutamate => heme (M00121)
  Biotin biosynthesis, pimeloyl-ACP/CoA => biotin (M00123)
  Pimeloyl-ACP biosynthesis, BioC-BioH pathway, malonyl-ACP => pimeloyl-ACP (M00572)
  Lipoic acid biosynthesis, plants and bacteria, octanoyl-ACP => dihydrolipoyl-E2/H (M00881)
  Molybdenum cofactor biosynthesis, GTP => molybdenum cofactor (M00880)
